One subsystem of Automatic model generated with PRIAM (SantosRAC/UNICAMP_RACSMaster), a genome-scale metabolic model of an organism or community that the file does not name: 10 reactions and 11 genes.
The model file names no subsystems; reactions are grouped by the subsystem or pathway that their identifiers have in BiGG, VMH, KEGG or MetaCyc, so a group may be only a fragment of its pathway.

1. Uroporphyrinogen I carboxy-lyase
   Uroporphyrinogen I + 4 H+ ⇌ Coproporphyrinogen I + 4 CO2  (UNK_COMP)
   Genes: evm_model_KI545868_1_14

2. 5-Aminolevulinate hydro-lyase(adding 5-aminolevulinate and
   2 5-Aminolevulinate ⇌ Porphobilinogen + 2 H2O  (UNK_COMP)
   Genes: evm_model_KI545894_1_30

3. Porphobilinogen ammonia-lyase (polymerizing)
   4 Porphobilinogen + H2O ⇌ Hydroxymethylbilane + 4 Ammonia  (UNK_COMP)
   Genes: evm_model_KI545873_1_286

4. Uroporphyrinogen-III carboxy-lyase
   Uroporphyrinogen III → Coproporphyrinogen III + 4 CO2  (UNK_COMP)
   Genes: evm_model_KI545868_1_15

5. Coproporphyrinogen:oxygen oxidoreductase(decarboxylating)
   Coproporphyrinogen III + Oxygen → Protoporphyrinogen IX + 2 H2O + 2 CO2  (UNK_COMP)
   Genes: evm_model_KI545884_1_195

6. Protoporphyrinogen-IX:oxygen oxidoreductase
   Protoporphyrinogen IX + 3 Oxygen → Protoporphyrin + 3 Hydrogen peroxide  (UNK_COMP)
   Genes: evm_model_KI545855_1_71

7. Protoporphyrin ferro-lyase
   Protoporphyrin + Fe2+ ⇌ Heme + 2 H+  (UNK_COMP)
   Genes: evm_model_KI545852_1_30

8. Cytochrome c apocytochrome-c-lyase
   Heme + Apocytochrome c → Cytochrome c  (UNK_COMP)
   Genes: evm_model_KI545862_1_5

9. L-Glutamate:tRNA(Glu) ligase (AMP-forming)
   tRNA(Glu) + ATP + L-Glutamate → AMP + Diphosphate + L-Glutamyl-tRNA(Glu)  (UNK_COMP)
   Genes: evm_model_KI545884_1_308 or evm_model_KI545857_1_84

10. S-Adenosyl-L-methionine:uroporphyrin-III C-methyltransferase
   NAD+ + Precorrin 2 ⇌ H+ + NADH + Sirohydrochlorin  (UNK_COMP)
   Genes: evm_model_KI545851_1_476

Genes: evm_model_KI545868_1_14, evm_model_KI545855_1_71, evm_model_KI545884_1_195, evm_model_KI545873_1_286, evm_model_KI545894_1_30, evm_model_KI545868_1_15, evm_model_KI545884_1_308, evm_model_KI545857_1_84, evm_model_KI545852_1_30, evm_model_KI545851_1_476, evm_model_KI545862_1_5

Subsystem: Porphyrin and chlorophyll metabolism